Reactions with no subsystem in Komagataella phaffii GS115 (part 93 of 115)
Subsystem of modelPP_hLF (edkerk/pcSecYeastSpecies), a genome-scale metabolic model of Komagataella phaffii GS115. It holds 18092 reactions and 849 genes.

15972. r_PAS_chr3_1012_peptide_translation
   1234 H2O + 617 ATP + 617 GTP + 18 L-Tyrosyl-tRNA(Tyr) + 21 L-Alanyl-tRNA(Ala) + 14 L-Arginyl-tRNA(Arg) + 11 L-Asparaginyl-tRNA(Asn) + 5 L-Cysteinyl-tRNA(Cys) + 16 L-Glutaminyl-tRNA(Gln) + 23 Glycyl-tRNA(Gly) + 3 L-Histidyl-tRNA(His) + 29 L-Isoleucyl-tRNA(Ile) + 27 L-Leucyl-tRNA(Leu) + 24 L-Lysine-tRNA (Lys) + 7 L-Methionyl-tRNA (Met) + 10 L-Phenylalanyl-tRNA(Phe) + 10 L-Prolyl-tRNA(Pro) + 21 L-Seryl-tRNA(Ser) + 15 L-Threonyl-tRNA(Thr) + 17 L-Valyl-tRNA(Val) + 13 L-Aspartyl-tRNA(Asp) + 24 L-Glutamyl-tRNA(Glu) -> 1234 H+ + 1234 Phosphate + 617 ADP + 617 GDP + 18 tRNA(Tyr) + 21 tRNA(Ala) + 14 tRNA(Arg) + 11 tRNA(Asn) + 5 tRNA(Cys) + 16 tRNA(Gln) + 23 tRNA(Gly) + 3 tRNA(His) + 29 tRNA(Ile) + 27 tRNA(Leu) + 24 tRNA(Lys) + 7 tRNA(Met) + 10 tRNA(Phe) + 10 tRNA(Pro) + 21 tRNA(Ser) + 15 tRNA(Thr) + 17 tRNA(Val) + 13 tRNA(Asp) + 24 tRNA (Glu) + PAS_chr3_1012_peptide  (cytoplasm)

15973. r_PAS_chr3_1021_peptide_translation
   2366 H2O + 1183 ATP + 1183 GTP + 18 L-Tyrosyl-tRNA(Tyr) + 34 L-Alanyl-tRNA(Ala) + 22 L-Arginyl-tRNA(Arg) + 25 L-Asparaginyl-tRNA(Asn) + 6 L-Cysteinyl-tRNA(Cys) + 15 L-Glutaminyl-tRNA(Gln) + 50 Glycyl-tRNA(Gly) + 15 L-Histidyl-tRNA(His) + 34 L-Isoleucyl-tRNA(Ile) + 51 L-Leucyl-tRNA(Leu) + 42 L-Lysine-tRNA (Lys) + 14 L-Methionyl-tRNA (Met) + 19 L-Phenylalanyl-tRNA(Phe) + 32 L-Prolyl-tRNA(Pro) + 48 L-Seryl-tRNA(Ser) + 45 L-Threonyl-tRNA(Thr) + 5 L-Tryptophanyl-tRNA(Trp) + 47 L-Valyl-tRNA(Val) + 37 L-Aspartyl-tRNA(Asp) + 32 L-Glutamyl-tRNA(Glu) -> 2366 H+ + 2366 Phosphate + 1183 ADP + 1183 GDP + 18 tRNA(Tyr) + 34 tRNA(Ala) + 22 tRNA(Arg) + 25 tRNA(Asn) + 6 tRNA(Cys) + 15 tRNA(Gln) + 50 tRNA(Gly) + 15 tRNA(His) + 34 tRNA(Ile) + 51 tRNA(Leu) + 42 tRNA(Lys) + 14 tRNA(Met) + 19 tRNA(Phe) + 32 tRNA(Pro) + 48 tRNA(Ser) + 45 tRNA(Thr) + 5 tRNA(Trp) + 47 tRNA(Val) + 37 tRNA(Asp) + 32 tRNA (Glu) + PAS_chr3_1021_peptide  (cytoplasm)

15974. r_PAS_chr3_1024_peptide_translation
   8558 H2O + 4279 ATP + 4279 GTP + 64 L-Tyrosyl-tRNA(Tyr) + 154 L-Alanyl-tRNA(Ala) + 114 L-Arginyl-tRNA(Arg) + 108 L-Asparaginyl-tRNA(Asn) + 41 L-Cysteinyl-tRNA(Cys) + 68 L-Glutaminyl-tRNA(Gln) + 185 Glycyl-tRNA(Gly) + 48 L-Histidyl-tRNA(His) + 142 L-Isoleucyl-tRNA(Ile) + 181 L-Leucyl-tRNA(Leu) + 133 L-Lysine-tRNA (Lys) + 51 L-Methionyl-tRNA (Met) + 74 L-Phenylalanyl-tRNA(Phe) + 101 L-Prolyl-tRNA(Pro) + 134 L-Seryl-tRNA(Ser) + 107 L-Threonyl-tRNA(Thr) + 26 L-Tryptophanyl-tRNA(Trp) + 133 L-Valyl-tRNA(Val) + 116 L-Aspartyl-tRNA(Asp) + 159 L-Glutamyl-tRNA(Glu) -> 8558 H+ + 8558 Phosphate + 4279 ADP + 4279 GDP + 64 tRNA(Tyr) + 154 tRNA(Ala) + 114 tRNA(Arg) + 108 tRNA(Asn) + 41 tRNA(Cys) + 68 tRNA(Gln) + 185 tRNA(Gly) + 48 tRNA(His) + 142 tRNA(Ile) + 181 tRNA(Leu) + 133 tRNA(Lys) + 51 tRNA(Met) + 74 tRNA(Phe) + 101 tRNA(Pro) + 134 tRNA(Ser) + 107 tRNA(Thr) + 26 tRNA(Trp) + 133 tRNA(Val) + 116 tRNA(Asp) + 159 tRNA (Glu) + PAS_chr3_1024_peptide  (cytoplasm)

15975. r_PAS_chr3_1025_peptide_translation
   1846 H2O + 923 ATP + 923 GTP + 17 L-Tyrosyl-tRNA(Tyr) + 16 L-Alanyl-tRNA(Ala) + 21 L-Arginyl-tRNA(Arg) + 17 L-Asparaginyl-tRNA(Asn) + 5 L-Cysteinyl-tRNA(Cys) + 26 L-Glutaminyl-tRNA(Gln) + 26 Glycyl-tRNA(Gly) + 11 L-Histidyl-tRNA(His) + 23 L-Isoleucyl-tRNA(Ile) + 54 L-Leucyl-tRNA(Leu) + 40 L-Lysine-tRNA (Lys) + 5 L-Methionyl-tRNA (Met) + 23 L-Phenylalanyl-tRNA(Phe) + 19 L-Prolyl-tRNA(Pro) + 33 L-Seryl-tRNA(Ser) + 22 L-Threonyl-tRNA(Thr) + 7 L-Tryptophanyl-tRNA(Trp) + 36 L-Valyl-tRNA(Val) + 28 L-Aspartyl-tRNA(Asp) + 32 L-Glutamyl-tRNA(Glu) -> 1846 H+ + 1846 Phosphate + 923 ADP + 923 GDP + 17 tRNA(Tyr) + 16 tRNA(Ala) + 21 tRNA(Arg) + 17 tRNA(Asn) + 5 tRNA(Cys) + 26 tRNA(Gln) + 26 tRNA(Gly) + 11 tRNA(His) + 23 tRNA(Ile) + 54 tRNA(Leu) + 40 tRNA(Lys) + 5 tRNA(Met) + 23 tRNA(Phe) + 19 tRNA(Pro) + 33 tRNA(Ser) + 22 tRNA(Thr) + 7 tRNA(Trp) + 36 tRNA(Val) + 28 tRNA(Asp) + 32 tRNA (Glu) + PAS_chr3_1025_peptide  (cytoplasm)

15976. r_PAS_chr3_1028_peptide_translation
   1522 H2O + 761 ATP + 761 GTP + 8 L-Tyrosyl-tRNA(Tyr) + 29 L-Alanyl-tRNA(Ala) + 13 L-Arginyl-tRNA(Arg) + 10 L-Asparaginyl-tRNA(Asn) + 15 L-Cysteinyl-tRNA(Cys) + 10 L-Glutaminyl-tRNA(Gln) + 45 Glycyl-tRNA(Gly) + 10 L-Histidyl-tRNA(His) + 28 L-Isoleucyl-tRNA(Ile) + 20 L-Leucyl-tRNA(Leu) + 27 L-Lysine-tRNA (Lys) + 7 L-Methionyl-tRNA (Met) + 16 L-Phenylalanyl-tRNA(Phe) + 10 L-Prolyl-tRNA(Pro) + 22 L-Seryl-tRNA(Ser) + 25 L-Threonyl-tRNA(Thr) + 4 L-Tryptophanyl-tRNA(Trp) + 36 L-Valyl-tRNA(Val) + 24 L-Aspartyl-tRNA(Asp) + 21 L-Glutamyl-tRNA(Glu) -> 1522 H+ + 1522 Phosphate + 761 ADP + 761 GDP + 8 tRNA(Tyr) + 29 tRNA(Ala) + 13 tRNA(Arg) + 10 tRNA(Asn) + 15 tRNA(Cys) + 10 tRNA(Gln) + 45 tRNA(Gly) + 10 tRNA(His) + 28 tRNA(Ile) + 20 tRNA(Leu) + 27 tRNA(Lys) + 7 tRNA(Met) + 16 tRNA(Phe) + 10 tRNA(Pro) + 22 tRNA(Ser) + 25 tRNA(Thr) + 4 tRNA(Trp) + 36 tRNA(Val) + 24 tRNA(Asp) + 21 tRNA (Glu) + PAS_chr3_1028_peptide  (cytoplasm)

15977. r_PAS_chr3_1031_peptide_translation
   1586 H2O + 793 ATP + 793 GTP + 3 L-Tyrosyl-tRNA(Tyr) + 23 L-Alanyl-tRNA(Ala) + 18 L-Arginyl-tRNA(Arg) + 26 L-Asparaginyl-tRNA(Asn) + 2 L-Cysteinyl-tRNA(Cys) + 11 L-Glutaminyl-tRNA(Gln) + 21 Glycyl-tRNA(Gly) + 13 L-Histidyl-tRNA(His) + 25 L-Isoleucyl-tRNA(Ile) + 34 L-Leucyl-tRNA(Leu) + 23 L-Lysine-tRNA (Lys) + 9 L-Methionyl-tRNA (Met) + 9 L-Phenylalanyl-tRNA(Phe) + 21 L-Prolyl-tRNA(Pro) + 33 L-Seryl-tRNA(Ser) + 24 L-Threonyl-tRNA(Thr) + 7 L-Tryptophanyl-tRNA(Trp) + 20 L-Valyl-tRNA(Val) + 34 L-Aspartyl-tRNA(Asp) + 40 L-Glutamyl-tRNA(Glu) -> 1586 H+ + 1586 Phosphate + 793 ADP + 793 GDP + 3 tRNA(Tyr) + 23 tRNA(Ala) + 18 tRNA(Arg) + 26 tRNA(Asn) + 2 tRNA(Cys) + 11 tRNA(Gln) + 21 tRNA(Gly) + 13 tRNA(His) + 25 tRNA(Ile) + 34 tRNA(Leu) + 23 tRNA(Lys) + 9 tRNA(Met) + 9 tRNA(Phe) + 21 tRNA(Pro) + 33 tRNA(Ser) + 24 tRNA(Thr) + 7 tRNA(Trp) + 20 tRNA(Val) + 34 tRNA(Asp) + 40 tRNA (Glu) + PAS_chr3_1031_peptide  (cytoplasm)

15978. r_PAS_chr3_1033_peptide_translation
   1506 H2O + 753 ATP + 753 GTP + 16 L-Tyrosyl-tRNA(Tyr) + 21 L-Alanyl-tRNA(Ala) + 18 L-Arginyl-tRNA(Arg) + 17 L-Asparaginyl-tRNA(Asn) + 5 L-Cysteinyl-tRNA(Cys) + 15 L-Glutaminyl-tRNA(Gln) + 31 Glycyl-tRNA(Gly) + 11 L-Histidyl-tRNA(His) + 11 L-Isoleucyl-tRNA(Ile) + 32 L-Leucyl-tRNA(Leu) + 20 L-Lysine-tRNA (Lys) + 4 L-Methionyl-tRNA (Met) + 27 L-Phenylalanyl-tRNA(Phe) + 22 L-Prolyl-tRNA(Pro) + 26 L-Seryl-tRNA(Ser) + 21 L-Threonyl-tRNA(Thr) + 5 L-Tryptophanyl-tRNA(Trp) + 27 L-Valyl-tRNA(Val) + 21 L-Aspartyl-tRNA(Asp) + 26 L-Glutamyl-tRNA(Glu) -> 1506 H+ + 1506 Phosphate + 753 ADP + 753 GDP + 16 tRNA(Tyr) + 21 tRNA(Ala) + 18 tRNA(Arg) + 17 tRNA(Asn) + 5 tRNA(Cys) + 15 tRNA(Gln) + 31 tRNA(Gly) + 11 tRNA(His) + 11 tRNA(Ile) + 32 tRNA(Leu) + 20 tRNA(Lys) + 4 tRNA(Met) + 27 tRNA(Phe) + 22 tRNA(Pro) + 26 tRNA(Ser) + 21 tRNA(Thr) + 5 tRNA(Trp) + 27 tRNA(Val) + 21 tRNA(Asp) + 26 tRNA (Glu) + PAS_chr3_1033_peptide  (cytoplasm)

15979. r_PAS_chr3_1037_peptide_translation
   650 H2O + 325 ATP + 325 GTP + 3 L-Tyrosyl-tRNA(Tyr) + 16 L-Alanyl-tRNA(Ala) + 7 L-Arginyl-tRNA(Arg) + 5 L-Asparaginyl-tRNA(Asn) + 2 L-Cysteinyl-tRNA(Cys) + 6 L-Glutaminyl-tRNA(Gln) + 13 Glycyl-tRNA(Gly) + 6 L-Histidyl-tRNA(His) + 13 L-Isoleucyl-tRNA(Ile) + 15 L-Leucyl-tRNA(Leu) + 11 L-Lysine-tRNA (Lys) + 6 L-Methionyl-tRNA (Met) + 5 L-Phenylalanyl-tRNA(Phe) + 6 L-Prolyl-tRNA(Pro) + 8 L-Seryl-tRNA(Ser) + 5 L-Threonyl-tRNA(Thr) + 2 L-Tryptophanyl-tRNA(Trp) + 13 L-Valyl-tRNA(Val) + 8 L-Aspartyl-tRNA(Asp) + 12 L-Glutamyl-tRNA(Glu) -> 650 H+ + 650 Phosphate + 325 ADP + 325 GDP + 3 tRNA(Tyr) + 16 tRNA(Ala) + 7 tRNA(Arg) + 5 tRNA(Asn) + 2 tRNA(Cys) + 6 tRNA(Gln) + 13 tRNA(Gly) + 6 tRNA(His) + 13 tRNA(Ile) + 15 tRNA(Leu) + 11 tRNA(Lys) + 6 tRNA(Met) + 5 tRNA(Phe) + 6 tRNA(Pro) + 8 tRNA(Ser) + 5 tRNA(Thr) + 2 tRNA(Trp) + 13 tRNA(Val) + 8 tRNA(Asp) + 12 tRNA (Glu) + PAS_chr3_1037_peptide  (cytoplasm)

15980. r_PAS_chr3_1040_peptide_translation
   646 H2O + 323 ATP + 323 GTP + 5 L-Tyrosyl-tRNA(Tyr) + 20 L-Alanyl-tRNA(Ala) + 4 L-Arginyl-tRNA(Arg) + 2 L-Asparaginyl-tRNA(Asn) + 6 L-Cysteinyl-tRNA(Cys) + 7 L-Glutaminyl-tRNA(Gln) + 21 Glycyl-tRNA(Gly) + 17 L-Isoleucyl-tRNA(Ile) + 21 L-Leucyl-tRNA(Leu) + 3 L-Lysine-tRNA (Lys) + 4 L-Methionyl-tRNA (Met) + 8 L-Phenylalanyl-tRNA(Phe) + 5 L-Prolyl-tRNA(Pro) + 11 L-Seryl-tRNA(Ser) + 7 L-Threonyl-tRNA(Thr) + 15 L-Valyl-tRNA(Val) + 4 L-Aspartyl-tRNA(Asp) + L-Glutamyl-tRNA(Glu) -> 646 H+ + 646 Phosphate + 323 ADP + 323 GDP + 5 tRNA(Tyr) + 20 tRNA(Ala) + 4 tRNA(Arg) + 2 tRNA(Asn) + 6 tRNA(Cys) + 7 tRNA(Gln) + 21 tRNA(Gly) + 17 tRNA(Ile) + 21 tRNA(Leu) + 3 tRNA(Lys) + 4 tRNA(Met) + 8 tRNA(Phe) + 5 tRNA(Pro) + 11 tRNA(Ser) + 7 tRNA(Thr) + 15 tRNA(Val) + 4 tRNA(Asp) + tRNA (Glu) + PAS_chr3_1040_peptide  (cytoplasm)

15981. r_PAS_chr3_1084_peptide_translation
   5662 H2O + 2831 ATP + 2831 GTP + 50 L-Tyrosyl-tRNA(Tyr) + 102 L-Alanyl-tRNA(Ala) + 59 L-Arginyl-tRNA(Arg) + 73 L-Asparaginyl-tRNA(Asn) + 9 L-Cysteinyl-tRNA(Cys) + 53 L-Glutaminyl-tRNA(Gln) + 94 Glycyl-tRNA(Gly) + 31 L-Histidyl-tRNA(His) + 68 L-Isoleucyl-tRNA(Ile) + 165 L-Leucyl-tRNA(Leu) + 85 L-Lysine-tRNA (Lys) + 26 L-Methionyl-tRNA (Met) + 57 L-Phenylalanyl-tRNA(Phe) + 56 L-Prolyl-tRNA(Pro) + 118 L-Seryl-tRNA(Ser) + 67 L-Threonyl-tRNA(Thr) + 16 L-Tryptophanyl-tRNA(Trp) + 100 L-Valyl-tRNA(Val) + 96 L-Aspartyl-tRNA(Asp) + 90 L-Glutamyl-tRNA(Glu) -> 5662 H+ + 5662 Phosphate + 2831 ADP + 2831 GDP + 50 tRNA(Tyr) + 102 tRNA(Ala) + 59 tRNA(Arg) + 73 tRNA(Asn) + 9 tRNA(Cys) + 53 tRNA(Gln) + 94 tRNA(Gly) + 31 tRNA(His) + 68 tRNA(Ile) + 165 tRNA(Leu) + 85 tRNA(Lys) + 26 tRNA(Met) + 57 tRNA(Phe) + 56 tRNA(Pro) + 118 tRNA(Ser) + 67 tRNA(Thr) + 16 tRNA(Trp) + 100 tRNA(Val) + 96 tRNA(Asp) + 90 tRNA (Glu) + PAS_chr3_1084_peptide  (cytoplasm)

15982. r_PAS_chr3_1088_peptide_translation
   2670 H2O + 1335 ATP + 1335 GTP + 25 L-Tyrosyl-tRNA(Tyr) + 28 L-Alanyl-tRNA(Ala) + 40 L-Arginyl-tRNA(Arg) + 31 L-Asparaginyl-tRNA(Asn) + 3 L-Cysteinyl-tRNA(Cys) + 24 L-Glutaminyl-tRNA(Gln) + 38 Glycyl-tRNA(Gly) + 13 L-Histidyl-tRNA(His) + 37 L-Isoleucyl-tRNA(Ile) + 74 L-Leucyl-tRNA(Leu) + 60 L-Lysine-tRNA (Lys) + 15 L-Methionyl-tRNA (Met) + 23 L-Phenylalanyl-tRNA(Phe) + 19 L-Prolyl-tRNA(Pro) + 49 L-Seryl-tRNA(Ser) + 44 L-Threonyl-tRNA(Thr) + 4 L-Tryptophanyl-tRNA(Trp) + 44 L-Valyl-tRNA(Val) + 37 L-Aspartyl-tRNA(Asp) + 59 L-Glutamyl-tRNA(Glu) -> 2670 H+ + 2670 Phosphate + 1335 ADP + 1335 GDP + 25 tRNA(Tyr) + 28 tRNA(Ala) + 40 tRNA(Arg) + 31 tRNA(Asn) + 3 tRNA(Cys) + 24 tRNA(Gln) + 38 tRNA(Gly) + 13 tRNA(His) + 37 tRNA(Ile) + 74 tRNA(Leu) + 60 tRNA(Lys) + 15 tRNA(Met) + 23 tRNA(Phe) + 19 tRNA(Pro) + 49 tRNA(Ser) + 44 tRNA(Thr) + 4 tRNA(Trp) + 44 tRNA(Val) + 37 tRNA(Asp) + 59 tRNA (Glu) + PAS_chr3_1088_peptide  (cytoplasm)

15983. r_PAS_chr3_1091_peptide_translation
   2350 H2O + 1175 ATP + 1175 GTP + 16 L-Tyrosyl-tRNA(Tyr) + 31 L-Alanyl-tRNA(Ala) + 30 L-Arginyl-tRNA(Arg) + 27 L-Asparaginyl-tRNA(Asn) + 7 L-Cysteinyl-tRNA(Cys) + 18 L-Glutaminyl-tRNA(Gln) + 29 Glycyl-tRNA(Gly) + 30 L-Histidyl-tRNA(His) + 33 L-Isoleucyl-tRNA(Ile) + 47 L-Leucyl-tRNA(Leu) + 48 L-Lysine-tRNA (Lys) + 13 L-Methionyl-tRNA (Met) + 23 L-Phenylalanyl-tRNA(Phe) + 33 L-Prolyl-tRNA(Pro) + 57 L-Seryl-tRNA(Ser) + 36 L-Threonyl-tRNA(Thr) + 3 L-Tryptophanyl-tRNA(Trp) + 32 L-Valyl-tRNA(Val) + 32 L-Aspartyl-tRNA(Asp) + 42 L-Glutamyl-tRNA(Glu) -> 2350 H+ + 2350 Phosphate + 1175 ADP + 1175 GDP + 16 tRNA(Tyr) + 31 tRNA(Ala) + 30 tRNA(Arg) + 27 tRNA(Asn) + 7 tRNA(Cys) + 18 tRNA(Gln) + 29 tRNA(Gly) + 30 tRNA(His) + 33 tRNA(Ile) + 47 tRNA(Leu) + 48 tRNA(Lys) + 13 tRNA(Met) + 23 tRNA(Phe) + 33 tRNA(Pro) + 57 tRNA(Ser) + 36 tRNA(Thr) + 3 tRNA(Trp) + 32 tRNA(Val) + 32 tRNA(Asp) + 42 tRNA (Glu) + PAS_chr3_1091_peptide  (cytoplasm)

15984. r_PAS_chr3_1093_peptide_translation
   3222 H2O + 1611 ATP + 1611 GTP + 30 L-Tyrosyl-tRNA(Tyr) + 48 L-Alanyl-tRNA(Ala) + 28 L-Arginyl-tRNA(Arg) + 33 L-Asparaginyl-tRNA(Asn) + 8 L-Cysteinyl-tRNA(Cys) + 34 L-Glutaminyl-tRNA(Gln) + 42 Glycyl-tRNA(Gly) + 23 L-Histidyl-tRNA(His) + 62 L-Isoleucyl-tRNA(Ile) + 89 L-Leucyl-tRNA(Leu) + 33 L-Lysine-tRNA (Lys) + 29 L-Methionyl-tRNA (Met) + 56 L-Phenylalanyl-tRNA(Phe) + 26 L-Prolyl-tRNA(Pro) + 68 L-Seryl-tRNA(Ser) + 38 L-Threonyl-tRNA(Thr) + 15 L-Tryptophanyl-tRNA(Trp) + 46 L-Valyl-tRNA(Val) + 40 L-Aspartyl-tRNA(Asp) + 57 L-Glutamyl-tRNA(Glu) -> 3222 H+ + 3222 Phosphate + 1611 ADP + 1611 GDP + 30 tRNA(Tyr) + 48 tRNA(Ala) + 28 tRNA(Arg) + 33 tRNA(Asn) + 8 tRNA(Cys) + 34 tRNA(Gln) + 42 tRNA(Gly) + 23 tRNA(His) + 62 tRNA(Ile) + 89 tRNA(Leu) + 33 tRNA(Lys) + 29 tRNA(Met) + 56 tRNA(Phe) + 26 tRNA(Pro) + 68 tRNA(Ser) + 38 tRNA(Thr) + 15 tRNA(Trp) + 46 tRNA(Val) + 40 tRNA(Asp) + 57 tRNA (Glu) + PAS_chr3_1093_peptide  (cytoplasm)

15985. r_PAS_chr3_1099_peptide_translation
   2258 H2O + 1129 ATP + 1129 GTP + 20 L-Tyrosyl-tRNA(Tyr) + 36 L-Alanyl-tRNA(Ala) + 25 L-Arginyl-tRNA(Arg) + 26 L-Asparaginyl-tRNA(Asn) + 5 L-Cysteinyl-tRNA(Cys) + 14 L-Glutaminyl-tRNA(Gln) + 46 Glycyl-tRNA(Gly) + 6 L-Histidyl-tRNA(His) + 54 L-Isoleucyl-tRNA(Ile) + 62 L-Leucyl-tRNA(Leu) + 14 L-Lysine-tRNA (Lys) + 14 L-Methionyl-tRNA (Met) + 29 L-Phenylalanyl-tRNA(Phe) + 27 L-Prolyl-tRNA(Pro) + 62 L-Seryl-tRNA(Ser) + 28 L-Threonyl-tRNA(Thr) + 11 L-Tryptophanyl-tRNA(Trp) + 42 L-Valyl-tRNA(Val) + 20 L-Aspartyl-tRNA(Asp) + 23 L-Glutamyl-tRNA(Glu) -> 2258 H+ + 2258 Phosphate + 1129 ADP + 1129 GDP + 20 tRNA(Tyr) + 36 tRNA(Ala) + 25 tRNA(Arg) + 26 tRNA(Asn) + 5 tRNA(Cys) + 14 tRNA(Gln) + 46 tRNA(Gly) + 6 tRNA(His) + 54 tRNA(Ile) + 62 tRNA(Leu) + 14 tRNA(Lys) + 14 tRNA(Met) + 29 tRNA(Phe) + 27 tRNA(Pro) + 62 tRNA(Ser) + 28 tRNA(Thr) + 11 tRNA(Trp) + 42 tRNA(Val) + 20 tRNA(Asp) + 23 tRNA (Glu) + PAS_chr3_1099_peptide  (cytoplasm)

15986. r_PAS_chr3_1110_peptide_translation
   1982 H2O + 991 ATP + 991 GTP + 13 L-Tyrosyl-tRNA(Tyr) + 17 L-Alanyl-tRNA(Ala) + 30 L-Arginyl-tRNA(Arg) + 30 L-Asparaginyl-tRNA(Asn) + 7 L-Cysteinyl-tRNA(Cys) + 24 L-Glutaminyl-tRNA(Gln) + 39 Glycyl-tRNA(Gly) + 13 L-Histidyl-tRNA(His) + 40 L-Isoleucyl-tRNA(Ile) + 60 L-Leucyl-tRNA(Leu) + 40 L-Lysine-tRNA (Lys) + 11 L-Methionyl-tRNA (Met) + 25 L-Phenylalanyl-tRNA(Phe) + 12 L-Prolyl-tRNA(Pro) + 29 L-Seryl-tRNA(Ser) + 24 L-Threonyl-tRNA(Thr) + 2 L-Tryptophanyl-tRNA(Trp) + 27 L-Valyl-tRNA(Val) + 25 L-Aspartyl-tRNA(Asp) + 27 L-Glutamyl-tRNA(Glu) -> 1982 H+ + 1982 Phosphate + 991 ADP + 991 GDP + 13 tRNA(Tyr) + 17 tRNA(Ala) + 30 tRNA(Arg) + 30 tRNA(Asn) + 7 tRNA(Cys) + 24 tRNA(Gln) + 39 tRNA(Gly) + 13 tRNA(His) + 40 tRNA(Ile) + 60 tRNA(Leu) + 40 tRNA(Lys) + 11 tRNA(Met) + 25 tRNA(Phe) + 12 tRNA(Pro) + 29 tRNA(Ser) + 24 tRNA(Thr) + 2 tRNA(Trp) + 27 tRNA(Val) + 25 tRNA(Asp) + 27 tRNA (Glu) + PAS_chr3_1110_peptide  (cytoplasm)

15987. r_PAS_chr3_1111_peptide_translation
   1074 H2O + 537 ATP + 537 GTP + 10 L-Tyrosyl-tRNA(Tyr) + 15 L-Alanyl-tRNA(Ala) + 17 L-Arginyl-tRNA(Arg) + 11 L-Asparaginyl-tRNA(Asn) + 15 L-Cysteinyl-tRNA(Cys) + 15 L-Glutaminyl-tRNA(Gln) + 12 Glycyl-tRNA(Gly) + 5 L-Histidyl-tRNA(His) + 14 L-Isoleucyl-tRNA(Ile) + 28 L-Leucyl-tRNA(Leu) + 19 L-Lysine-tRNA (Lys) + 10 L-Methionyl-tRNA (Met) + 6 L-Phenylalanyl-tRNA(Phe) + 14 L-Prolyl-tRNA(Pro) + 19 L-Seryl-tRNA(Ser) + 15 L-Threonyl-tRNA(Thr) + 4 L-Tryptophanyl-tRNA(Trp) + 12 L-Valyl-tRNA(Val) + 14 L-Aspartyl-tRNA(Asp) + 13 L-Glutamyl-tRNA(Glu) -> 1074 H+ + 1074 Phosphate + 537 ADP + 537 GDP + 10 tRNA(Tyr) + 15 tRNA(Ala) + 17 tRNA(Arg) + 11 tRNA(Asn) + 15 tRNA(Cys) + 15 tRNA(Gln) + 12 tRNA(Gly) + 5 tRNA(His) + 14 tRNA(Ile) + 28 tRNA(Leu) + 19 tRNA(Lys) + 10 tRNA(Met) + 6 tRNA(Phe) + 14 tRNA(Pro) + 19 tRNA(Ser) + 15 tRNA(Thr) + 4 tRNA(Trp) + 12 tRNA(Val) + 14 tRNA(Asp) + 13 tRNA (Glu) + PAS_chr3_1111_peptide  (cytoplasm)

15988. r_PAS_chr3_1115_peptide_translation
   1742 H2O + 871 ATP + 871 GTP + 13 L-Tyrosyl-tRNA(Tyr) + 18 L-Alanyl-tRNA(Ala) + 17 L-Arginyl-tRNA(Arg) + 19 L-Asparaginyl-tRNA(Asn) + 8 L-Cysteinyl-tRNA(Cys) + 23 L-Glutaminyl-tRNA(Gln) + 25 Glycyl-tRNA(Gly) + 13 L-Histidyl-tRNA(His) + 27 L-Isoleucyl-tRNA(Ile) + 40 L-Leucyl-tRNA(Leu) + 32 L-Lysine-tRNA (Lys) + 15 L-Methionyl-tRNA (Met) + 26 L-Phenylalanyl-tRNA(Phe) + 22 L-Prolyl-tRNA(Pro) + 27 L-Seryl-tRNA(Ser) + 15 L-Threonyl-tRNA(Thr) + 2 L-Tryptophanyl-tRNA(Trp) + 30 L-Valyl-tRNA(Val) + 27 L-Aspartyl-tRNA(Asp) + 36 L-Glutamyl-tRNA(Glu) -> 1742 H+ + 1742 Phosphate + 871 ADP + 871 GDP + 13 tRNA(Tyr) + 18 tRNA(Ala) + 17 tRNA(Arg) + 19 tRNA(Asn) + 8 tRNA(Cys) + 23 tRNA(Gln) + 25 tRNA(Gly) + 13 tRNA(His) + 27 tRNA(Ile) + 40 tRNA(Leu) + 32 tRNA(Lys) + 15 tRNA(Met) + 26 tRNA(Phe) + 22 tRNA(Pro) + 27 tRNA(Ser) + 15 tRNA(Thr) + 2 tRNA(Trp) + 30 tRNA(Val) + 27 tRNA(Asp) + 36 tRNA (Glu) + PAS_chr3_1115_peptide  (cytoplasm)

15989. r_PAS_chr3_1119_peptide_translation
   526 H2O + 263 ATP + 263 GTP + 6 L-Tyrosyl-tRNA(Tyr) + 8 L-Alanyl-tRNA(Ala) + 6 L-Arginyl-tRNA(Arg) + 6 L-Asparaginyl-tRNA(Asn) + 4 L-Glutaminyl-tRNA(Gln) + 2 Glycyl-tRNA(Gly) + L-Histidyl-tRNA(His) + 12 L-Isoleucyl-tRNA(Ile) + 13 L-Leucyl-tRNA(Leu) + 7 L-Lysine-tRNA (Lys) + 3 L-Methionyl-tRNA (Met) + 5 L-Phenylalanyl-tRNA(Phe) + 7 L-Prolyl-tRNA(Pro) + 16 L-Seryl-tRNA(Ser) + 9 L-Threonyl-tRNA(Thr) + L-Tryptophanyl-tRNA(Trp) + 6 L-Valyl-tRNA(Val) + 9 L-Aspartyl-tRNA(Asp) + 10 L-Glutamyl-tRNA(Glu) -> 526 H+ + 526 Phosphate + 263 ADP + 263 GDP + 6 tRNA(Tyr) + 8 tRNA(Ala) + 6 tRNA(Arg) + 6 tRNA(Asn) + 4 tRNA(Gln) + 2 tRNA(Gly) + tRNA(His) + 12 tRNA(Ile) + 13 tRNA(Leu) + 7 tRNA(Lys) + 3 tRNA(Met) + 5 tRNA(Phe) + 7 tRNA(Pro) + 16 tRNA(Ser) + 9 tRNA(Thr) + tRNA(Trp) + 6 tRNA(Val) + 9 tRNA(Asp) + 10 tRNA (Glu) + PAS_chr3_1119_peptide  (cytoplasm)

15990. r_PAS_chr3_1126_peptide_translation
   1002 H2O + 501 ATP + 501 GTP + 7 L-Tyrosyl-tRNA(Tyr) + 13 L-Alanyl-tRNA(Ala) + 12 L-Arginyl-tRNA(Arg) + 15 L-Asparaginyl-tRNA(Asn) + 3 L-Cysteinyl-tRNA(Cys) + 5 L-Glutaminyl-tRNA(Gln) + 11 Glycyl-tRNA(Gly) + 8 L-Histidyl-tRNA(His) + 16 L-Isoleucyl-tRNA(Ile) + 26 L-Leucyl-tRNA(Leu) + 18 L-Lysine-tRNA (Lys) + 5 L-Methionyl-tRNA (Met) + 10 L-Phenylalanyl-tRNA(Phe) + 12 L-Prolyl-tRNA(Pro) + 24 L-Seryl-tRNA(Ser) + 10 L-Threonyl-tRNA(Thr) + 3 L-Tryptophanyl-tRNA(Trp) + 21 L-Valyl-tRNA(Val) + 14 L-Aspartyl-tRNA(Asp) + 17 L-Glutamyl-tRNA(Glu) -> 1002 H+ + 1002 Phosphate + 501 ADP + 501 GDP + 7 tRNA(Tyr) + 13 tRNA(Ala) + 12 tRNA(Arg) + 15 tRNA(Asn) + 3 tRNA(Cys) + 5 tRNA(Gln) + 11 tRNA(Gly) + 8 tRNA(His) + 16 tRNA(Ile) + 26 tRNA(Leu) + 18 tRNA(Lys) + 5 tRNA(Met) + 10 tRNA(Phe) + 12 tRNA(Pro) + 24 tRNA(Ser) + 10 tRNA(Thr) + 3 tRNA(Trp) + 21 tRNA(Val) + 14 tRNA(Asp) + 17 tRNA (Glu) + PAS_chr3_1126_peptide  (cytoplasm)

15991. r_PAS_chr3_1127_peptide_translation
   4046 H2O + 2023 ATP + 2023 GTP + 33 L-Tyrosyl-tRNA(Tyr) + 35 L-Alanyl-tRNA(Ala) + 55 L-Arginyl-tRNA(Arg) + 54 L-Asparaginyl-tRNA(Asn) + 14 L-Cysteinyl-tRNA(Cys) + 43 L-Glutaminyl-tRNA(Gln) + 44 Glycyl-tRNA(Gly) + 16 L-Histidyl-tRNA(His) + 59 L-Isoleucyl-tRNA(Ile) + 110 L-Leucyl-tRNA(Leu) + 79 L-Lysine-tRNA (Lys) + 15 L-Methionyl-tRNA (Met) + 59 L-Phenylalanyl-tRNA(Phe) + 38 L-Prolyl-tRNA(Pro) + 93 L-Seryl-tRNA(Ser) + 68 L-Threonyl-tRNA(Thr) + 12 L-Tryptophanyl-tRNA(Trp) + 52 L-Valyl-tRNA(Val) + 66 L-Aspartyl-tRNA(Asp) + 66 L-Glutamyl-tRNA(Glu) -> 4046 H+ + 4046 Phosphate + 2023 ADP + 2023 GDP + 33 tRNA(Tyr) + 35 tRNA(Ala) + 55 tRNA(Arg) + 54 tRNA(Asn) + 14 tRNA(Cys) + 43 tRNA(Gln) + 44 tRNA(Gly) + 16 tRNA(His) + 59 tRNA(Ile) + 110 tRNA(Leu) + 79 tRNA(Lys) + 15 tRNA(Met) + 59 tRNA(Phe) + 38 tRNA(Pro) + 93 tRNA(Ser) + 68 tRNA(Thr) + 12 tRNA(Trp) + 52 tRNA(Val) + 66 tRNA(Asp) + 66 tRNA (Glu) + PAS_chr3_1127_peptide  (cytoplasm)

15992. r_PAS_chr3_1132_peptide_translation
   1742 H2O + 871 ATP + 871 GTP + 20 L-Tyrosyl-tRNA(Tyr) + 28 L-Alanyl-tRNA(Ala) + 20 L-Arginyl-tRNA(Arg) + 17 L-Asparaginyl-tRNA(Asn) + 9 L-Cysteinyl-tRNA(Cys) + 15 L-Glutaminyl-tRNA(Gln) + 24 Glycyl-tRNA(Gly) + 7 L-Histidyl-tRNA(His) + 32 L-Isoleucyl-tRNA(Ile) + 37 L-Leucyl-tRNA(Leu) + 28 L-Lysine-tRNA (Lys) + 10 L-Methionyl-tRNA (Met) + 26 L-Phenylalanyl-tRNA(Phe) + 28 L-Prolyl-tRNA(Pro) + 30 L-Seryl-tRNA(Ser) + 22 L-Threonyl-tRNA(Thr) + 5 L-Tryptophanyl-tRNA(Trp) + 28 L-Valyl-tRNA(Val) + 18 L-Aspartyl-tRNA(Asp) + 31 L-Glutamyl-tRNA(Glu) -> 1742 H+ + 1742 Phosphate + 871 ADP + 871 GDP + 20 tRNA(Tyr) + 28 tRNA(Ala) + 20 tRNA(Arg) + 17 tRNA(Asn) + 9 tRNA(Cys) + 15 tRNA(Gln) + 24 tRNA(Gly) + 7 tRNA(His) + 32 tRNA(Ile) + 37 tRNA(Leu) + 28 tRNA(Lys) + 10 tRNA(Met) + 26 tRNA(Phe) + 28 tRNA(Pro) + 30 tRNA(Ser) + 22 tRNA(Thr) + 5 tRNA(Trp) + 28 tRNA(Val) + 18 tRNA(Asp) + 31 tRNA (Glu) + PAS_chr3_1132_peptide  (cytoplasm)

15993. r_PAS_chr3_1133_peptide_translation
   2646 H2O + 1323 ATP + 1323 GTP + 26 L-Tyrosyl-tRNA(Tyr) + 32 L-Alanyl-tRNA(Ala) + 27 L-Arginyl-tRNA(Arg) + 39 L-Asparaginyl-tRNA(Asn) + 15 L-Cysteinyl-tRNA(Cys) + 28 L-Glutaminyl-tRNA(Gln) + 25 Glycyl-tRNA(Gly) + 12 L-Histidyl-tRNA(His) + 38 L-Isoleucyl-tRNA(Ile) + 55 L-Leucyl-tRNA(Leu) + 58 L-Lysine-tRNA (Lys) + 11 L-Methionyl-tRNA (Met) + 30 L-Phenylalanyl-tRNA(Phe) + 30 L-Prolyl-tRNA(Pro) + 69 L-Seryl-tRNA(Ser) + 37 L-Threonyl-tRNA(Thr) + 7 L-Tryptophanyl-tRNA(Trp) + 38 L-Valyl-tRNA(Val) + 26 L-Aspartyl-tRNA(Asp) + 58 L-Glutamyl-tRNA(Glu) -> 2646 H+ + 2646 Phosphate + 1323 ADP + 1323 GDP + 26 tRNA(Tyr) + 32 tRNA(Ala) + 27 tRNA(Arg) + 39 tRNA(Asn) + 15 tRNA(Cys) + 28 tRNA(Gln) + 25 tRNA(Gly) + 12 tRNA(His) + 38 tRNA(Ile) + 55 tRNA(Leu) + 58 tRNA(Lys) + 11 tRNA(Met) + 30 tRNA(Phe) + 30 tRNA(Pro) + 69 tRNA(Ser) + 37 tRNA(Thr) + 7 tRNA(Trp) + 38 tRNA(Val) + 26 tRNA(Asp) + 58 tRNA (Glu) + PAS_chr3_1133_peptide  (cytoplasm)

15994. r_PAS_chr3_1138_peptide_translation
   738 H2O + 369 ATP + 369 GTP + 3 L-Tyrosyl-tRNA(Tyr) + 17 L-Alanyl-tRNA(Ala) + 4 L-Arginyl-tRNA(Arg) + 3 L-Asparaginyl-tRNA(Asn) + L-Cysteinyl-tRNA(Cys) + 7 L-Glutaminyl-tRNA(Gln) + 17 Glycyl-tRNA(Gly) + 2 L-Histidyl-tRNA(His) + 13 L-Isoleucyl-tRNA(Ile) + 19 L-Leucyl-tRNA(Leu) + 13 L-Lysine-tRNA (Lys) + 5 L-Methionyl-tRNA (Met) + 16 L-Phenylalanyl-tRNA(Phe) + 10 L-Prolyl-tRNA(Pro) + 11 L-Seryl-tRNA(Ser) + 9 L-Threonyl-tRNA(Thr) + 13 L-Valyl-tRNA(Val) + 8 L-Aspartyl-tRNA(Asp) + 13 L-Glutamyl-tRNA(Glu) -> 738 H+ + 738 Phosphate + 369 ADP + 369 GDP + 3 tRNA(Tyr) + 17 tRNA(Ala) + 4 tRNA(Arg) + 3 tRNA(Asn) + tRNA(Cys) + 7 tRNA(Gln) + 17 tRNA(Gly) + 2 tRNA(His) + 13 tRNA(Ile) + 19 tRNA(Leu) + 13 tRNA(Lys) + 5 tRNA(Met) + 16 tRNA(Phe) + 10 tRNA(Pro) + 11 tRNA(Ser) + 9 tRNA(Thr) + 13 tRNA(Val) + 8 tRNA(Asp) + 13 tRNA (Glu) + PAS_chr3_1138_peptide  (cytoplasm)

15995. r_PAS_chr3_1142_peptide_translation
   1374 H2O + 687 ATP + 687 GTP + 18 L-Tyrosyl-tRNA(Tyr) + 16 L-Alanyl-tRNA(Ala) + 12 L-Arginyl-tRNA(Arg) + 14 L-Asparaginyl-tRNA(Asn) + 8 L-Cysteinyl-tRNA(Cys) + 20 L-Glutaminyl-tRNA(Gln) + 20 Glycyl-tRNA(Gly) + 5 L-Histidyl-tRNA(His) + 35 L-Isoleucyl-tRNA(Ile) + 34 L-Leucyl-tRNA(Leu) + 12 L-Lysine-tRNA (Lys) + 8 L-Methionyl-tRNA (Met) + 28 L-Phenylalanyl-tRNA(Phe) + 15 L-Prolyl-tRNA(Pro) + 32 L-Seryl-tRNA(Ser) + 14 L-Threonyl-tRNA(Thr) + 3 L-Tryptophanyl-tRNA(Trp) + 22 L-Valyl-tRNA(Val) + 13 L-Aspartyl-tRNA(Asp) + 14 L-Glutamyl-tRNA(Glu) -> 1374 H+ + 1374 Phosphate + 687 ADP + 687 GDP + 18 tRNA(Tyr) + 16 tRNA(Ala) + 12 tRNA(Arg) + 14 tRNA(Asn) + 8 tRNA(Cys) + 20 tRNA(Gln) + 20 tRNA(Gly) + 5 tRNA(His) + 35 tRNA(Ile) + 34 tRNA(Leu) + 12 tRNA(Lys) + 8 tRNA(Met) + 28 tRNA(Phe) + 15 tRNA(Pro) + 32 tRNA(Ser) + 14 tRNA(Thr) + 3 tRNA(Trp) + 22 tRNA(Val) + 13 tRNA(Asp) + 14 tRNA (Glu) + PAS_chr3_1142_peptide  (cytoplasm)

15996. r_PAS_chr3_1162_peptide_translation
   1618 H2O + 809 ATP + 809 GTP + 19 L-Tyrosyl-tRNA(Tyr) + 25 L-Alanyl-tRNA(Ala) + 22 L-Arginyl-tRNA(Arg) + 16 L-Asparaginyl-tRNA(Asn) + 7 L-Cysteinyl-tRNA(Cys) + 5 L-Glutaminyl-tRNA(Gln) + 23 Glycyl-tRNA(Gly) + 12 L-Histidyl-tRNA(His) + 17 L-Isoleucyl-tRNA(Ile) + 24 L-Leucyl-tRNA(Leu) + 27 L-Lysine-tRNA (Lys) + 11 L-Methionyl-tRNA (Met) + 33 L-Phenylalanyl-tRNA(Phe) + 15 L-Prolyl-tRNA(Pro) + 40 L-Seryl-tRNA(Ser) + 20 L-Threonyl-tRNA(Thr) + 12 L-Tryptophanyl-tRNA(Trp) + 19 L-Valyl-tRNA(Val) + 30 L-Aspartyl-tRNA(Asp) + 27 L-Glutamyl-tRNA(Glu) -> 1618 H+ + 1618 Phosphate + 809 ADP + 809 GDP + 19 tRNA(Tyr) + 25 tRNA(Ala) + 22 tRNA(Arg) + 16 tRNA(Asn) + 7 tRNA(Cys) + 5 tRNA(Gln) + 23 tRNA(Gly) + 12 tRNA(His) + 17 tRNA(Ile) + 24 tRNA(Leu) + 27 tRNA(Lys) + 11 tRNA(Met) + 33 tRNA(Phe) + 15 tRNA(Pro) + 40 tRNA(Ser) + 20 tRNA(Thr) + 12 tRNA(Trp) + 19 tRNA(Val) + 30 tRNA(Asp) + 27 tRNA (Glu) + PAS_chr3_1162_peptide  (cytoplasm)

15997. r_PAS_chr3_1188_peptide_translation
   1542 H2O + 771 ATP + 771 GTP + 19 L-Tyrosyl-tRNA(Tyr) + 25 L-Alanyl-tRNA(Ala) + 25 L-Arginyl-tRNA(Arg) + 22 L-Asparaginyl-tRNA(Asn) + 15 L-Glutaminyl-tRNA(Gln) + 27 Glycyl-tRNA(Gly) + 8 L-Histidyl-tRNA(His) + 27 L-Isoleucyl-tRNA(Ile) + 26 L-Leucyl-tRNA(Leu) + 24 L-Lysine-tRNA (Lys) + 5 L-Methionyl-tRNA (Met) + 25 L-Phenylalanyl-tRNA(Phe) + 16 L-Prolyl-tRNA(Pro) + 31 L-Seryl-tRNA(Ser) + 19 L-Threonyl-tRNA(Thr) + 31 L-Valyl-tRNA(Val) + 19 L-Aspartyl-tRNA(Asp) + 21 L-Glutamyl-tRNA(Glu) -> 1542 H+ + 1542 Phosphate + 771 ADP + 771 GDP + 19 tRNA(Tyr) + 25 tRNA(Ala) + 25 tRNA(Arg) + 22 tRNA(Asn) + 15 tRNA(Gln) + 27 tRNA(Gly) + 8 tRNA(His) + 27 tRNA(Ile) + 26 tRNA(Leu) + 24 tRNA(Lys) + 5 tRNA(Met) + 25 tRNA(Phe) + 16 tRNA(Pro) + 31 tRNA(Ser) + 19 tRNA(Thr) + 31 tRNA(Val) + 19 tRNA(Asp) + 21 tRNA (Glu) + PAS_chr3_1188_peptide  (cytoplasm)

15998. r_PAS_chr3_1192_peptide_translation
   1958 H2O + 979 ATP + 979 GTP + 17 L-Tyrosyl-tRNA(Tyr) + 32 L-Alanyl-tRNA(Ala) + 25 L-Arginyl-tRNA(Arg) + 16 L-Asparaginyl-tRNA(Asn) + 7 L-Cysteinyl-tRNA(Cys) + 17 L-Glutaminyl-tRNA(Gln) + 36 Glycyl-tRNA(Gly) + 9 L-Histidyl-tRNA(His) + 34 L-Isoleucyl-tRNA(Ile) + 44 L-Leucyl-tRNA(Leu) + 25 L-Lysine-tRNA (Lys) + 10 L-Methionyl-tRNA (Met) + 21 L-Phenylalanyl-tRNA(Phe) + 28 L-Prolyl-tRNA(Pro) + 34 L-Seryl-tRNA(Ser) + 31 L-Threonyl-tRNA(Thr) + 5 L-Tryptophanyl-tRNA(Trp) + 33 L-Valyl-tRNA(Val) + 32 L-Aspartyl-tRNA(Asp) + 33 L-Glutamyl-tRNA(Glu) -> 1958 H+ + 1958 Phosphate + 979 ADP + 979 GDP + 17 tRNA(Tyr) + 32 tRNA(Ala) + 25 tRNA(Arg) + 16 tRNA(Asn) + 7 tRNA(Cys) + 17 tRNA(Gln) + 36 tRNA(Gly) + 9 tRNA(His) + 34 tRNA(Ile) + 44 tRNA(Leu) + 25 tRNA(Lys) + 10 tRNA(Met) + 21 tRNA(Phe) + 28 tRNA(Pro) + 34 tRNA(Ser) + 31 tRNA(Thr) + 5 tRNA(Trp) + 33 tRNA(Val) + 32 tRNA(Asp) + 33 tRNA (Glu) + PAS_chr3_1192_peptide  (cytoplasm)

15999. r_PAS_chr3_1194_peptide_translation
   1842 H2O + 921 ATP + 921 GTP + 14 L-Tyrosyl-tRNA(Tyr) + 30 L-Alanyl-tRNA(Ala) + 16 L-Arginyl-tRNA(Arg) + 15 L-Asparaginyl-tRNA(Asn) + 6 L-Cysteinyl-tRNA(Cys) + 12 L-Glutaminyl-tRNA(Gln) + 27 Glycyl-tRNA(Gly) + 14 L-Histidyl-tRNA(His) + 33 L-Isoleucyl-tRNA(Ile) + 45 L-Leucyl-tRNA(Leu) + 34 L-Lysine-tRNA (Lys) + 13 L-Methionyl-tRNA (Met) + 24 L-Phenylalanyl-tRNA(Phe) + 26 L-Prolyl-tRNA(Pro) + 36 L-Seryl-tRNA(Ser) + 19 L-Threonyl-tRNA(Thr) + 9 L-Tryptophanyl-tRNA(Trp) + 30 L-Valyl-tRNA(Val) + 26 L-Aspartyl-tRNA(Asp) + 31 L-Glutamyl-tRNA(Glu) -> 1842 H+ + 1842 Phosphate + 921 ADP + 921 GDP + 14 tRNA(Tyr) + 30 tRNA(Ala) + 16 tRNA(Arg) + 15 tRNA(Asn) + 6 tRNA(Cys) + 12 tRNA(Gln) + 27 tRNA(Gly) + 14 tRNA(His) + 33 tRNA(Ile) + 45 tRNA(Leu) + 34 tRNA(Lys) + 13 tRNA(Met) + 24 tRNA(Phe) + 26 tRNA(Pro) + 36 tRNA(Ser) + 19 tRNA(Thr) + 9 tRNA(Trp) + 30 tRNA(Val) + 26 tRNA(Asp) + 31 tRNA (Glu) + PAS_chr3_1194_peptide  (cytoplasm)

16000. r_PAS_chr3_1197_peptide_translation
   890 H2O + 445 ATP + 445 GTP + 10 L-Tyrosyl-tRNA(Tyr) + 22 L-Alanyl-tRNA(Ala) + 8 L-Arginyl-tRNA(Arg) + 9 L-Asparaginyl-tRNA(Asn) + L-Cysteinyl-tRNA(Cys) + 8 L-Glutaminyl-tRNA(Gln) + 21 Glycyl-tRNA(Gly) + 3 L-Histidyl-tRNA(His) + 15 L-Isoleucyl-tRNA(Ile) + 19 L-Leucyl-tRNA(Leu) + 17 L-Lysine-tRNA (Lys) + 6 L-Methionyl-tRNA (Met) + 10 L-Phenylalanyl-tRNA(Phe) + 6 L-Prolyl-tRNA(Pro) + 14 L-Seryl-tRNA(Ser) + 14 L-Threonyl-tRNA(Thr) + 14 L-Valyl-tRNA(Val) + 10 L-Aspartyl-tRNA(Asp) + 15 L-Glutamyl-tRNA(Glu) -> 890 H+ + 890 Phosphate + 445 ADP + 445 GDP + 10 tRNA(Tyr) + 22 tRNA(Ala) + 8 tRNA(Arg) + 9 tRNA(Asn) + tRNA(Cys) + 8 tRNA(Gln) + 21 tRNA(Gly) + 3 tRNA(His) + 15 tRNA(Ile) + 19 tRNA(Leu) + 17 tRNA(Lys) + 6 tRNA(Met) + 10 tRNA(Phe) + 6 tRNA(Pro) + 14 tRNA(Ser) + 14 tRNA(Thr) + 14 tRNA(Val) + 10 tRNA(Asp) + 15 tRNA (Glu) + PAS_chr3_1197_peptide  (cytoplasm)

16001. r_PAS_chr3_1199_peptide_translation
   734 H2O + 367 ATP + 367 GTP + 8 L-Tyrosyl-tRNA(Tyr) + 8 L-Alanyl-tRNA(Ala) + 10 L-Arginyl-tRNA(Arg) + 8 L-Asparaginyl-tRNA(Asn) + 8 L-Glutaminyl-tRNA(Gln) + 14 Glycyl-tRNA(Gly) + 2 L-Histidyl-tRNA(His) + 8 L-Isoleucyl-tRNA(Ile) + 16 L-Leucyl-tRNA(Leu) + 16 L-Lysine-tRNA (Lys) + 4 L-Methionyl-tRNA (Met) + 5 L-Phenylalanyl-tRNA(Phe) + 16 L-Prolyl-tRNA(Pro) + 15 L-Seryl-tRNA(Ser) + 11 L-Threonyl-tRNA(Thr) + L-Tryptophanyl-tRNA(Trp) + 16 L-Valyl-tRNA(Val) + 8 L-Aspartyl-tRNA(Asp) + 9 L-Glutamyl-tRNA(Glu) -> 734 H+ + 734 Phosphate + 367 ADP + 367 GDP + 8 tRNA(Tyr) + 8 tRNA(Ala) + 10 tRNA(Arg) + 8 tRNA(Asn) + 8 tRNA(Gln) + 14 tRNA(Gly) + 2 tRNA(His) + 8 tRNA(Ile) + 16 tRNA(Leu) + 16 tRNA(Lys) + 4 tRNA(Met) + 5 tRNA(Phe) + 16 tRNA(Pro) + 15 tRNA(Ser) + 11 tRNA(Thr) + tRNA(Trp) + 16 tRNA(Val) + 8 tRNA(Asp) + 9 tRNA (Glu) + PAS_chr3_1199_peptide  (cytoplasm)

16002. r_PAS_chr3_1201_peptide_translation
   2214 H2O + 1107 ATP + 1107 GTP + 16 L-Tyrosyl-tRNA(Tyr) + 35 L-Alanyl-tRNA(Ala) + 13 L-Arginyl-tRNA(Arg) + 20 L-Asparaginyl-tRNA(Asn) + 9 L-Cysteinyl-tRNA(Cys) + 16 L-Glutaminyl-tRNA(Gln) + 45 Glycyl-tRNA(Gly) + 3 L-Histidyl-tRNA(His) + 54 L-Isoleucyl-tRNA(Ile) + 69 L-Leucyl-tRNA(Leu) + 26 L-Lysine-tRNA (Lys) + 15 L-Methionyl-tRNA (Met) + 35 L-Phenylalanyl-tRNA(Phe) + 23 L-Prolyl-tRNA(Pro) + 52 L-Seryl-tRNA(Ser) + 35 L-Threonyl-tRNA(Thr) + 6 L-Tryptophanyl-tRNA(Trp) + 49 L-Valyl-tRNA(Val) + 14 L-Aspartyl-tRNA(Asp) + 18 L-Glutamyl-tRNA(Glu) -> 2214 H+ + 2214 Phosphate + 1107 ADP + 1107 GDP + 16 tRNA(Tyr) + 35 tRNA(Ala) + 13 tRNA(Arg) + 20 tRNA(Asn) + 9 tRNA(Cys) + 16 tRNA(Gln) + 45 tRNA(Gly) + 3 tRNA(His) + 54 tRNA(Ile) + 69 tRNA(Leu) + 26 tRNA(Lys) + 15 tRNA(Met) + 35 tRNA(Phe) + 23 tRNA(Pro) + 52 tRNA(Ser) + 35 tRNA(Thr) + 6 tRNA(Trp) + 49 tRNA(Val) + 14 tRNA(Asp) + 18 tRNA (Glu) + PAS_chr3_1201_peptide  (cytoplasm)

16003. r_PAS_chr3_1236_peptide_translation
   794 H2O + 397 ATP + 397 GTP + 6 L-Tyrosyl-tRNA(Tyr) + 22 L-Alanyl-tRNA(Ala) + L-Arginyl-tRNA(Arg) + 10 L-Asparaginyl-tRNA(Asn) + 3 L-Cysteinyl-tRNA(Cys) + 2 L-Glutaminyl-tRNA(Gln) + 24 Glycyl-tRNA(Gly) + 21 L-Isoleucyl-tRNA(Ile) + 23 L-Leucyl-tRNA(Leu) + 6 L-Lysine-tRNA (Lys) + 5 L-Methionyl-tRNA (Met) + 14 L-Phenylalanyl-tRNA(Phe) + 3 L-Prolyl-tRNA(Pro) + 16 L-Seryl-tRNA(Ser) + 13 L-Threonyl-tRNA(Thr) + 3 L-Tryptophanyl-tRNA(Trp) + 17 L-Valyl-tRNA(Val) + 4 L-Aspartyl-tRNA(Asp) + 5 L-Glutamyl-tRNA(Glu) -> 794 H+ + 794 Phosphate + 397 ADP + 397 GDP + 6 tRNA(Tyr) + 22 tRNA(Ala) + tRNA(Arg) + 10 tRNA(Asn) + 3 tRNA(Cys) + 2 tRNA(Gln) + 24 tRNA(Gly) + 21 tRNA(Ile) + 23 tRNA(Leu) + 6 tRNA(Lys) + 5 tRNA(Met) + 14 tRNA(Phe) + 3 tRNA(Pro) + 16 tRNA(Ser) + 13 tRNA(Thr) + 3 tRNA(Trp) + 17 tRNA(Val) + 4 tRNA(Asp) + 5 tRNA (Glu) + PAS_chr3_1236_peptide  (cytoplasm)

16004. r_PAS_chr3_1250_peptide_translation
   1454 H2O + 727 ATP + 727 GTP + 14 L-Tyrosyl-tRNA(Tyr) + 23 L-Alanyl-tRNA(Ala) + 9 L-Arginyl-tRNA(Arg) + 18 L-Asparaginyl-tRNA(Asn) + 6 L-Cysteinyl-tRNA(Cys) + 16 L-Glutaminyl-tRNA(Gln) + 14 Glycyl-tRNA(Gly) + 8 L-Histidyl-tRNA(His) + 27 L-Isoleucyl-tRNA(Ile) + 40 L-Leucyl-tRNA(Leu) + 23 L-Lysine-tRNA (Lys) + 10 L-Methionyl-tRNA (Met) + 44 L-Phenylalanyl-tRNA(Phe) + 18 L-Prolyl-tRNA(Pro) + 30 L-Seryl-tRNA(Ser) + 14 L-Threonyl-tRNA(Thr) + 7 L-Tryptophanyl-tRNA(Trp) + 22 L-Valyl-tRNA(Val) + 10 L-Aspartyl-tRNA(Asp) + 10 L-Glutamyl-tRNA(Glu) -> 1454 H+ + 1454 Phosphate + 727 ADP + 727 GDP + 14 tRNA(Tyr) + 23 tRNA(Ala) + 9 tRNA(Arg) + 18 tRNA(Asn) + 6 tRNA(Cys) + 16 tRNA(Gln) + 14 tRNA(Gly) + 8 tRNA(His) + 27 tRNA(Ile) + 40 tRNA(Leu) + 23 tRNA(Lys) + 10 tRNA(Met) + 44 tRNA(Phe) + 18 tRNA(Pro) + 30 tRNA(Ser) + 14 tRNA(Thr) + 7 tRNA(Trp) + 22 tRNA(Val) + 10 tRNA(Asp) + 10 tRNA (Glu) + PAS_chr3_1250_peptide  (cytoplasm)

16005. r_PAS_chr3_1255_peptide_translation
   890 H2O + 445 ATP + 445 GTP + 6 L-Tyrosyl-tRNA(Tyr) + 11 L-Alanyl-tRNA(Ala) + 4 L-Arginyl-tRNA(Arg) + 14 L-Asparaginyl-tRNA(Asn) + 7 L-Cysteinyl-tRNA(Cys) + 6 L-Glutaminyl-tRNA(Gln) + 21 Glycyl-tRNA(Gly) + 4 L-Histidyl-tRNA(His) + 16 L-Isoleucyl-tRNA(Ile) + 20 L-Leucyl-tRNA(Leu) + 18 L-Lysine-tRNA (Lys) + 5 L-Methionyl-tRNA (Met) + 16 L-Phenylalanyl-tRNA(Phe) + 10 L-Prolyl-tRNA(Pro) + 11 L-Seryl-tRNA(Ser) + 16 L-Threonyl-tRNA(Thr) + 2 L-Tryptophanyl-tRNA(Trp) + 13 L-Valyl-tRNA(Val) + 9 L-Aspartyl-tRNA(Asp) + 13 L-Glutamyl-tRNA(Glu) -> 890 H+ + 890 Phosphate + 445 ADP + 445 GDP + 6 tRNA(Tyr) + 11 tRNA(Ala) + 4 tRNA(Arg) + 14 tRNA(Asn) + 7 tRNA(Cys) + 6 tRNA(Gln) + 21 tRNA(Gly) + 4 tRNA(His) + 16 tRNA(Ile) + 20 tRNA(Leu) + 18 tRNA(Lys) + 5 tRNA(Met) + 16 tRNA(Phe) + 10 tRNA(Pro) + 11 tRNA(Ser) + 16 tRNA(Thr) + 2 tRNA(Trp) + 13 tRNA(Val) + 9 tRNA(Asp) + 13 tRNA (Glu) + PAS_chr3_1255_peptide  (cytoplasm)

16006. r_PAS_chr4_0005_peptide_translation
   3182 H2O + 1591 ATP + 1591 GTP + 40 L-Tyrosyl-tRNA(Tyr) + 49 L-Alanyl-tRNA(Ala) + 27 L-Arginyl-tRNA(Arg) + 42 L-Asparaginyl-tRNA(Asn) + 7 L-Cysteinyl-tRNA(Cys) + 27 L-Glutaminyl-tRNA(Gln) + 51 Glycyl-tRNA(Gly) + 12 L-Histidyl-tRNA(His) + 64 L-Isoleucyl-tRNA(Ile) + 73 L-Leucyl-tRNA(Leu) + 31 L-Lysine-tRNA (Lys) + 14 L-Methionyl-tRNA (Met) + 67 L-Phenylalanyl-tRNA(Phe) + 41 L-Prolyl-tRNA(Pro) + 49 L-Seryl-tRNA(Ser) + 57 L-Threonyl-tRNA(Thr) + 28 L-Tryptophanyl-tRNA(Trp) + 60 L-Valyl-tRNA(Val) + 30 L-Aspartyl-tRNA(Asp) + 26 L-Glutamyl-tRNA(Glu) -> 3182 H+ + 3182 Phosphate + 1591 ADP + 1591 GDP + 40 tRNA(Tyr) + 49 tRNA(Ala) + 27 tRNA(Arg) + 42 tRNA(Asn) + 7 tRNA(Cys) + 27 tRNA(Gln) + 51 tRNA(Gly) + 12 tRNA(His) + 64 tRNA(Ile) + 73 tRNA(Leu) + 31 tRNA(Lys) + 14 tRNA(Met) + 67 tRNA(Phe) + 41 tRNA(Pro) + 49 tRNA(Ser) + 57 tRNA(Thr) + 28 tRNA(Trp) + 60 tRNA(Val) + 30 tRNA(Asp) + 26 tRNA (Glu) + PAS_chr4_0005_peptide  (cytoplasm)

16007. r_PAS_chr4_0008_peptide_translation
   2030 H2O + 1015 ATP + 1015 GTP + 12 L-Tyrosyl-tRNA(Tyr) + 25 L-Alanyl-tRNA(Ala) + 25 L-Arginyl-tRNA(Arg) + 23 L-Asparaginyl-tRNA(Asn) + 9 L-Cysteinyl-tRNA(Cys) + 18 L-Glutaminyl-tRNA(Gln) + 31 Glycyl-tRNA(Gly) + 12 L-Histidyl-tRNA(His) + 53 L-Isoleucyl-tRNA(Ile) + 41 L-Leucyl-tRNA(Leu) + 20 L-Lysine-tRNA (Lys) + 11 L-Methionyl-tRNA (Met) + 26 L-Phenylalanyl-tRNA(Phe) + 18 L-Prolyl-tRNA(Pro) + 37 L-Seryl-tRNA(Ser) + 32 L-Threonyl-tRNA(Thr) + 21 L-Tryptophanyl-tRNA(Trp) + 41 L-Valyl-tRNA(Val) + 24 L-Aspartyl-tRNA(Asp) + 28 L-Glutamyl-tRNA(Glu) -> 2030 H+ + 2030 Phosphate + 1015 ADP + 1015 GDP + 12 tRNA(Tyr) + 25 tRNA(Ala) + 25 tRNA(Arg) + 23 tRNA(Asn) + 9 tRNA(Cys) + 18 tRNA(Gln) + 31 tRNA(Gly) + 12 tRNA(His) + 53 tRNA(Ile) + 41 tRNA(Leu) + 20 tRNA(Lys) + 11 tRNA(Met) + 26 tRNA(Phe) + 18 tRNA(Pro) + 37 tRNA(Ser) + 32 tRNA(Thr) + 21 tRNA(Trp) + 41 tRNA(Val) + 24 tRNA(Asp) + 28 tRNA (Glu) + PAS_chr4_0008_peptide  (cytoplasm)

16008. r_PAS_chr4_0011_peptide_translation
   2198 H2O + 1099 ATP + 1099 GTP + 24 L-Tyrosyl-tRNA(Tyr) + 49 L-Alanyl-tRNA(Ala) + 17 L-Arginyl-tRNA(Arg) + 22 L-Asparaginyl-tRNA(Asn) + 12 L-Cysteinyl-tRNA(Cys) + 21 L-Glutaminyl-tRNA(Gln) + 44 Glycyl-tRNA(Gly) + 3 L-Histidyl-tRNA(His) + 46 L-Isoleucyl-tRNA(Ile) + 53 L-Leucyl-tRNA(Leu) + 28 L-Lysine-tRNA (Lys) + 15 L-Methionyl-tRNA (Met) + 43 L-Phenylalanyl-tRNA(Phe) + 17 L-Prolyl-tRNA(Pro) + 40 L-Seryl-tRNA(Ser) + 32 L-Threonyl-tRNA(Thr) + 8 L-Tryptophanyl-tRNA(Trp) + 35 L-Valyl-tRNA(Val) + 11 L-Aspartyl-tRNA(Asp) + 29 L-Glutamyl-tRNA(Glu) -> 2198 H+ + 2198 Phosphate + 1099 ADP + 1099 GDP + 24 tRNA(Tyr) + 49 tRNA(Ala) + 17 tRNA(Arg) + 22 tRNA(Asn) + 12 tRNA(Cys) + 21 tRNA(Gln) + 44 tRNA(Gly) + 3 tRNA(His) + 46 tRNA(Ile) + 53 tRNA(Leu) + 28 tRNA(Lys) + 15 tRNA(Met) + 43 tRNA(Phe) + 17 tRNA(Pro) + 40 tRNA(Ser) + 32 tRNA(Thr) + 8 tRNA(Trp) + 35 tRNA(Val) + 11 tRNA(Asp) + 29 tRNA (Glu) + PAS_chr4_0011_peptide  (cytoplasm)

16009. r_PAS_chr4_0018_peptide_translation
   446 H2O + 223 ATP + 223 GTP + 6 L-Tyrosyl-tRNA(Tyr) + 9 L-Alanyl-tRNA(Ala) + 4 L-Arginyl-tRNA(Arg) + 4 L-Asparaginyl-tRNA(Asn) + 2 L-Cysteinyl-tRNA(Cys) + 2 L-Glutaminyl-tRNA(Gln) + 13 Glycyl-tRNA(Gly) + 3 L-Histidyl-tRNA(His) + 2 L-Isoleucyl-tRNA(Ile) + 8 L-Leucyl-tRNA(Leu) + 16 L-Lysine-tRNA (Lys) + 4 L-Methionyl-tRNA (Met) + 3 L-Phenylalanyl-tRNA(Phe) + 6 L-Prolyl-tRNA(Pro) + 5 L-Seryl-tRNA(Ser) + 8 L-Threonyl-tRNA(Thr) + L-Tryptophanyl-tRNA(Trp) + 4 L-Valyl-tRNA(Val) + 4 L-Aspartyl-tRNA(Asp) + 7 L-Glutamyl-tRNA(Glu) -> 446 H+ + 446 Phosphate + 223 ADP + 223 GDP + 6 tRNA(Tyr) + 9 tRNA(Ala) + 4 tRNA(Arg) + 4 tRNA(Asn) + 2 tRNA(Cys) + 2 tRNA(Gln) + 13 tRNA(Gly) + 3 tRNA(His) + 2 tRNA(Ile) + 8 tRNA(Leu) + 16 tRNA(Lys) + 4 tRNA(Met) + 3 tRNA(Phe) + 6 tRNA(Pro) + 5 tRNA(Ser) + 8 tRNA(Thr) + tRNA(Trp) + 4 tRNA(Val) + 4 tRNA(Asp) + 7 tRNA (Glu) + PAS_chr4_0018_peptide  (cytoplasm)

16010. r_PAS_chr4_0021_peptide_translation
   2206 H2O + 1103 ATP + 1103 GTP + 18 L-Tyrosyl-tRNA(Tyr) + 27 L-Alanyl-tRNA(Ala) + 13 L-Arginyl-tRNA(Arg) + 21 L-Asparaginyl-tRNA(Asn) + 11 L-Cysteinyl-tRNA(Cys) + 14 L-Glutaminyl-tRNA(Gln) + 49 Glycyl-tRNA(Gly) + 11 L-Histidyl-tRNA(His) + 21 L-Isoleucyl-tRNA(Ile) + 58 L-Leucyl-tRNA(Leu) + 37 L-Lysine-tRNA (Lys) + 10 L-Methionyl-tRNA (Met) + 27 L-Phenylalanyl-tRNA(Phe) + 32 L-Prolyl-tRNA(Pro) + 54 L-Seryl-tRNA(Ser) + 36 L-Threonyl-tRNA(Thr) + 5 L-Tryptophanyl-tRNA(Trp) + 40 L-Valyl-tRNA(Val) + 28 L-Aspartyl-tRNA(Asp) + 39 L-Glutamyl-tRNA(Glu) -> 2206 H+ + 2206 Phosphate + 1103 ADP + 1103 GDP + 18 tRNA(Tyr) + 27 tRNA(Ala) + 13 tRNA(Arg) + 21 tRNA(Asn) + 11 tRNA(Cys) + 14 tRNA(Gln) + 49 tRNA(Gly) + 11 tRNA(His) + 21 tRNA(Ile) + 58 tRNA(Leu) + 37 tRNA(Lys) + 10 tRNA(Met) + 27 tRNA(Phe) + 32 tRNA(Pro) + 54 tRNA(Ser) + 36 tRNA(Thr) + 5 tRNA(Trp) + 40 tRNA(Val) + 28 tRNA(Asp) + 39 tRNA (Glu) + PAS_chr4_0021_peptide  (cytoplasm)